# Metabolic pathways - Nordella sp. HKS 07 (part 8 of 9)
KEGG pathway noh01100
Organism: Nordella sp. HKS 07 (Prokaryotes > Bacteria > Alphaproteobacteria > Nordella)
Derived from the reference map by orthology, which does not show that the pathway is active here.

Further reactions:
  NAD+ <=> NADP+. ATP + NAD+ <=> ADP + NADP+ (R00104, EC 2.7.1.23). Catalysed by NAD+ kinase: G5V57_30000.
  NAD+ <=> Nicotinamide. NAD+ + Histone N6-acetyl-L-lysine + H2O <=> Nicotinamide + Histone-L-lysine + O-Acetyl-ADP-ribose + H+ (R10633, EC 2.3.1.286). Catalysed by NAD-dependent protein deacetylase/lipoamidase: G5V57_26565.
  NAD+ <=> Nicotinamide. NAD+ + Protein N6-acetyl-L-lysine + H2O <=> Nicotinamide + Protein lysine + O-Acetyl-ADP-ribose + H+ (R10634, EC 2.3.1.286). Catalysed by NAD-dependent protein deacetylase/lipoamidase: G5V57_26565.
  NAD+ <=> NADP+. NADPH + NAD+ + H+ <=> NADP+ + NADH + H+ (R13176, EC 7.1.1.1). Catalysed by proton-translocating NAD(P)+ transhydrogenase subunit alpha: G5V57_03645, G5V57_03650; proton-translocating NAD(P)+ transhydrogenase subunit beta: G5V57_03635.
  dGDP <=> dGTP. dGTP + Pyruvate <=> dGDP + Phosphoenolpyruvate (R01858, EC 2.7.1.40). Catalysed by pyruvate kinase: pyk.
  dGDP <=> dGMP. ATP + dGMP <=> ADP + dGDP (R02090, EC 2.7.4.8). Catalysed by guanylate kinase: gmk.
  dCDP <=> dCMP. ATP + dCMP <=> ADP + dCDP (R01665, EC 2.7.4.25). Catalysed by CMP/dCMP kinase: G5V57_11845.
  Links Enzyme N6-(lipoyl)lysine + 4-Methyl-2-oxopentanoate and [Dihydrolipoyllysine-residue (2-methylpropanoyl)transferase] S-(3-methylbutanoyl)dihydrolipoyllysine. 4-Methyl-2-oxopentanoate + Enzyme N6-(lipoyl)lysine <=> [Dihydrolipoyllysine-residue (2-methylpropanoyl)transferase] S-(3-methylbutanoyl)dihydrolipoyllysine + CO2 (R01702, EC 1.2.4.4). Catalysed by 2-oxoisovalerate dehydrogenase E1 component: G5V57_00315.
  L-Alanine <=> Pyruvate. L-Alanine + NAD+ + H2O <=> Pyruvate + Ammonia + NADH + H+ (R00396, EC 1.4.1.1). Catalysed by alanine dehydrogenase: ald (G5V57_22310).
  L-Alanine <=> L-Aspartate. L-Aspartate <=> L-Alanine + CO2 (R00397, EC 4.1.1.12). Catalysed by aspartate 4-decarboxylase: G5V57_02800.
  L-Alanine <=> D-Alanine (R00401, EC 5.1.1.1). Catalysed by alanine racemase: alr (G5V57_08350), alr (G5V57_24740).
  2,3-Dihydroxytoluene <=> 2-Hydroxy-6-keto-2,4-heptadienoate. 2,3-Dihydroxytoluene + Oxygen <=> 2-Hydroxy-6-keto-2,4-heptadienoate (R04089, EC 1.13.11.2). Catalysed by catechol 2,3-dioxygenase: G5V57_05625.
  Formate <=> CO2. Formate + NAD+ <=> H+ + CO2 + NADH (R00519, EC 1.17.1.9). Catalysed by formate dehydrogenase major subunit: fdhF (G5V57_10085); formate dehydrogenase subunit delta: G5V57_10095; formate dehydrogenase subunit gamma: G5V57_10075.
  Oxalate <=> Oxalyl-CoA. ATP + Oxalate + CoA <=> AMP + Diphosphate + Oxalyl-CoA (R01558, EC 6.2.1.8). Catalysed by oxalate---CoA ligase: G5V57_12455.
  4-Guanidinobutanamide <=> 4-Guanidinobutanoate. 4-Guanidinobutanamide + H2O <=> 4-Guanidinobutanoate + Ammonia (R03180, EC 3.5.1.4). Catalysed by amidase: G5V57_07265, G5V57_09770, G5V57_11210, G5V57_12470, G5V57_15950, G5V57_21495, G5V57_25205.
  4-Guanidinobutanoate <=> 4-Aminobutanoate. 4-Guanidinobutanoate + H2O <=> 4-Aminobutanoate + Urea (R01990, EC 3.5.3.7). Catalysed by guanidinobutyrase: speB (G5V57_06000).
  5-Guanidino-2-oxopentanoate <=> 4-Guanidinobutanal. 5-Guanidino-2-oxopentanoate <=> 4-Guanidinobutanal + CO2 (R03178, EC 4.1.1.75). Catalysed by 5-guanidino-2-oxopentanoate decarboxylase: G5V57_06975.
  4-Guanidinobutanal <=> 4-Guanidinobutanoate. 4-Guanidinobutanal + NAD+ + H2O <=> 4-Guanidinobutanoate + NADH + H+ (R03177, EC 1.2.1.54). Catalysed by 4-guanidinobutyraldehyde dehydrogenase / NAD-dependent aldehyde dehydrogenase: G5V57_27715.
  D-Arginine <=> 5-Guanidino-2-oxopentanoate. D-Arginine + 2-Oxo acid <=> 5-Guanidino-2-oxopentanoate + D-Amino acid (R02924, EC 2.6.1.21). Catalysed by D-alanine transaminase: G5V57_04270.
  L-Arginine <=> 5-Guanidino-2-oxopentanoate. L-Arginine + Pyruvate <=> 5-Guanidino-2-oxopentanoate + L-Alanine (R08197, EC 2.6.1.84). Catalysed by arginine:pyruvate transaminase: G5V57_07020.
  Indole <=> L-Tryptophan. L-Serine + Indole <=> L-Tryptophan + H2O (R00674, EC 4.2.1.20). Catalysed by tryptophan synthase alpha chain: G5V57_13765; tryptophan synthase beta chain: trpB.
  Pyridoxal phosphate <=> Pyridoxamine phosphate. Pyridoxamine phosphate + H2O + Oxygen <=> Pyridoxal phosphate + Ammonia + Hydrogen peroxide (R00277, EC 1.4.3.5). Catalysed by pyridoxamine 5'-phosphate oxidase: pdxH.
  Pyridoxamine phosphate <=> Pyridoxamine. ATP + Pyridoxamine <=> ADP + Pyridoxamine phosphate (R02493, EC 2.7.1.35). Catalysed by pyridoxine kinase: G5V57_10465.
  D-Gluconic acid <=> D-Glucono-1,5-lactone. D-Glucono-1,5-lactone + H2O <=> D-Gluconic acid (R01519, EC 3.1.1.17). Catalysed by gluconolactonase: G5V57_07090, G5V57_10115.
  D-Glucono-1,5-lactone <=> beta-D-Glucose. beta-D-Glucose + NAD+ <=> D-Glucono-1,5-lactone + NADH + H+ (R01520, EC 1.1.1.47). Catalysed by glucose 1-dehydrogenase: G5V57_03535, G5V57_21080, G5V57_33115.
  D-Glucono-1,5-lactone <=> beta-D-Glucose. beta-D-Glucose + NADP+ <=> D-Glucono-1,5-lactone + NADPH + H+ (R01521, EC 1.1.1.47). Catalysed by glucose 1-dehydrogenase: G5V57_03535, G5V57_21080, G5V57_33115.
  D-Glucono-1,5-lactone <=> D-Glucose. D-Glucose + Ubiquinone <=> D-Glucono-1,5-lactone + Ubiquinol (R06620, EC 1.1.5.2). Catalysed by quinoprotein glucose dehydrogenase: G5V57_33640.
  2-Dehydro-3-deoxy-D-gluconate <=> (4S)-4,6-Dihydroxy-2,5-dioxohexanoate. 2-Dehydro-3-deoxy-D-gluconate + NAD+ <=> (4S)-4,6-Dihydroxy-2,5-dioxohexanoate + NADH + H+ (R01542, EC 1.1.1.127). Catalysed by 2-dehydro-3-deoxy-D-gluconate 5-dehydrogenase: kduD (G5V57_08750).
  O-Phospho-L-serine <=> L-Cysteine. O-Phospho-L-serine + Hydrogen sulfide <=> L-Cysteine + Orthophosphate (R07274, EC 2.5.1.47). Catalysed by cysteine synthase: G5V57_18825, G5V57_19575, G5V57_29925.
  Tryptamine <=> Indole-3-acetaldehyde. Tryptamine + H2O + Oxygen <=> Indole-3-acetaldehyde + Ammonia + Hydrogen peroxide (R02173, EC 1.4.3.4). Catalysed by monoamine oxidase: G5V57_07705, G5V57_31810.
  Thymine <=> Thymidine. Thymidine + Orthophosphate <=> Thymine + 2-Deoxy-D-ribose 1-phosphate (R01570, EC 2.4.2.4). Catalysed by thymidine phosphorylase: deoA (G5V57_13520).
  dTTP <=> dTMP. dTTP + H2O <=> dTMP + Diphosphate (R11323, EC 3.6.1.9, 3.6.1.-). Catalysed by nucleoside triphosphate diphosphatase: mazG; nucleoside triphosphate pyrophosphatase: maf.
  Thymidine <=> dTMP. dTMP + H2O <=> Thymidine + Orthophosphate (R01569, EC 3.1.3.5, 3.1.3.89). Catalysed by 5'/3'-nucleotidase: surE; 5'-nucleotidase: G5V57_16950; 5'-nucleotidase / UDP-sugar diphosphatase: G5V57_32005.
  3-Hydroxypimeloyl-CoA <=> 3-Oxopimeloyl-CoA. 3-Hydroxypimeloyl-CoA + NAD+ <=> 3-Oxopimeloyl-CoA + NADH + H+ (R05305, EC 1.1.1.35). Catalysed by 3-hydroxyacyl-CoA dehydrogenase: G5V57_08225.
  Biotin <=> Biotinyl-5'-AMP. ATP + Biotin <=> Diphosphate + Biotinyl-5'-AMP (R01074, EC 6.3.4.15). Catalysed by BirA family transcriptional regulator, biotin operon repressor / biotin---[acetyl-CoA-carboxylase] ligase: G5V57_25935.
  Biotinyl-5'-AMP <=> Holo-[carboxylase]. Biotinyl-5'-AMP + Apo-[carboxylase] <=> AMP + Holo-[carboxylase] (R05145, EC 6.3.4.15). Catalysed by BirA family transcriptional regulator, biotin operon repressor / biotin---[acetyl-CoA-carboxylase] ligase: G5V57_25935.
  (S)-Allantoin <=> (R)(-)-Allantoin (R03925, EC 5.1.99.3). Catalysed by allantoin racemase: G5V57_02230, G5V57_22230, G5V57_30370.
  Allantoate <=> (S)-Ureidoglycine. Allantoate + H2O <=> (S)-Ureidoglycine + Ammonia + CO2 (R02423, EC 3.5.3.9). Catalysed by allantoate deiminase: G5V57_19860.
  (S)-Ureidoglycine <=> (S)-Ureidoglycolate. (S)-Ureidoglycine + H2O <=> (S)-Ureidoglycolate + Ammonia (R05554, EC 3.5.3.26). Catalysed by (S)-ureidoglycine aminohydrolase: G5V57_21630.
  (S)-Ureidoglycolate <=> Urea. (S)-Ureidoglycolate <=> Glyoxylate + Urea (R00776, EC 4.3.2.3). Catalysed by ureidoglycolate lyase: G5V57_19370.
  Urea <=> HCO3-. Urea + 2 H2O <=> HCO3- + 2 Ammonia (R13420, EC 3.5.1.5). Catalysed by urease subunit alpha: ureC (G5V57_18545); urease subunit beta: G5V57_18540; urease subunit gamma: G5V57_18535.
  HCO3- <=> CO2. HCO3- + H+ <=> CO2 + H2O (R10092, EC 4.2.1.1). Catalysed by carbonic anhydrase: G5V57_00375, G5V57_06565.
  Starch <=> alpha-D-Glucose. Starch + H2O <=> D-Glucose + Starch (R01790, EC 3.2.1.3). Catalysed by glucoamylase: G5V57_33560.
  S-Adenosyl-L-homocysteine <=> S-Inosyl-L-homocysteine. S-Adenosyl-L-homocysteine + H2O <=> S-Inosyl-L-homocysteine + Ammonia (R00193, EC 3.5.4.28). Catalysed by 5-methylthioadenosine/S-adenosylhomocysteine deaminase: G5V57_02195, G5V57_24790, G5V57_24795.
  Tetrahydrobiopterin <=> 4a-Hydroxytetrahydrobiopterin. L-Phenylalanine + Tetrahydrobiopterin + Oxygen <=> L-Tyrosine + 4a-Hydroxytetrahydrobiopterin (R07211, EC 1.14.16.1). Catalysed by phenylalanine-4-hydroxylase: G5V57_02010, G5V57_32045.
  4a-Hydroxytetrahydrobiopterin <=> Dihydrobiopterin. 4a-Hydroxytetrahydrobiopterin <=> Dihydrobiopterin + H2O (R04734, EC 4.2.1.96). Catalysed by 4a-hydroxytetrahydrobiopterin dehydratase: G5V57_10570.
  Tetrahydrobiopterin <=> 7,8-Dihydrobiopterin. Tetrahydrobiopterin + NADP+ <=> 7,8-Dihydrobiopterin + NADPH + H+ (R11765, EC 1.5.1.3). Catalysed by dihydrofolate reductase: G5V57_31815.
  L-Ornithine <=> L-Proline. L-Ornithine <=> L-Proline + Ammonia (R00671, EC 4.3.1.12). Catalysed by ornithine cyclodeaminase: G5V57_20355.
  Naringenin <=> Naringenin 7-O-beta-D-glucoside. Naringenin 7-O-beta-D-glucoside + H2O <=> Naringenin + beta-D-Glucose (R13081, EC 3.2.1.21). Catalysed by beta-glucosidase: G5V57_23760, G5V57_27460.
  Tyramine <=> 4-Hydroxyphenylacetaldehyde. Tyramine + H2O + Oxygen <=> 4-Hydroxyphenylacetaldehyde + Ammonia + Hydrogen peroxide (R02382, EC 1.4.3.4). Catalysed by monoamine oxidase: G5V57_07705, G5V57_31810.
  (S)-4-Hydroxymandelonitrile <=> Dhurrin. Dhurrin + H2O <=> (S)-4-Hydroxymandelonitrile + beta-D-Glucose (R10035, EC 3.2.1.21). Catalysed by beta-glucosidase: G5V57_23760, G5V57_27460.
  Galactosylceramide <=> GM4. Galactosylceramide + N-Acetylneuraminate <=> GM4 + H2O (R04018, EC 3.2.1.18). Catalysed by sialidase-1: G5V57_25500.
  Galactosylceramide <=> Sulfatide. Sulfatide + H2O <=> Galactosylceramide + Sulfate (R04856, EC 3.1.6.1). Catalysed by arylsulfatase: G5V57_00310, G5V57_04775, G5V57_05400, G5V57_15545, G5V57_15565, G5V57_25800.
  Reduced FMN <=> FMN. Reduced FMN + NADP+ <=> FMN + NADPH + H+ (R05706, EC 1.5.1.38). Catalysed by FMN reductase: msuE.
  Reduced FMN <=> Dimethylbenzimidazole. Reduced FMN + Oxygen <=> Dimethylbenzimidazole + D-Erythrose 4-phosphate + H2O (R09083, EC 1.13.11.79). Catalysed by 5,6-dimethylbenzimidazole synthase: bluB (G5V57_29260).
  Formaldehyde <=> S-(Hydroxymethyl)glutathione. Glutathione + Formaldehyde <=> S-(Hydroxymethyl)glutathione (R06982, EC 4.4.1.22). Catalysed by S-(hydroxymethyl)glutathione synthase: gfa (G5V57_12155).
  S-(Hydroxymethyl)glutathione <=> S-Formylglutathione. S-(Hydroxymethyl)glutathione + NAD+ <=> S-Formylglutathione + NADH + H+ (R06983, EC 1.1.1.284). Catalysed by S-(hydroxymethyl)glutathione dehydrogenase / alcohol dehydrogenase: G5V57_12160, G5V57_17160, G5V57_33050, G5V57_33805.
  S-Formylglutathione <=> Formate. S-Formylglutathione + H2O <=> Formate + Glutathione (R00527, EC 3.1.2.12). Catalysed by S-formylglutathione hydrolase: fghA (G5V57_12165).
  Methylamine <=> N-Methyl-L-glutamate. Methylamine + L-Glutamate <=> Ammonia + N-Methyl-L-glutamate (R01586, EC 2.1.1.21). Catalysed by methylamine---glutamate N-methyltransferase subunit A: G5V57_07120, G5V57_22850; methylamine---glutamate N-methyltransferase subunit B: G5V57_07115, G5V57_22855; methylamine---glutamate N-methyltransferase subunit C: G5V57_07110, G5V57_22860.
  N-Methyl-L-glutamate <=> Formaldehyde. N-Methyl-L-glutamate + Acceptor + H2O <=> L-Glutamate + Formaldehyde + Reduced acceptor (R00609, EC 1.5.99.5). Catalysed by methylglutamate dehydrogenase subunit A: G5V57_07080; methylglutamate dehydrogenase subunit B: G5V57_07075; methylglutamate dehydrogenase subunit C: G5V57_07070; methylglutamate dehydrogenase subunit D: G5V57_07065.
  Dimethylamine <=> Methylamine. Dimethylamine + H2O + Electron-transferring flavoprotein <=> Methylamine + Formaldehyde + Reduced electron-transferring flavoprotein (R01588, EC 1.5.8.1). Catalysed by dimethylamine/trimethylamine dehydrogenase: G5V57_02665, G5V57_05590, G5V57_06430, G5V57_31675.
  Trimethylamine <=> Dimethylamine. Trimethylamine + H2O + Electron-transferring flavoprotein <=> Dimethylamine + Formaldehyde + Reduced electron-transferring flavoprotein (R02511, EC 1.5.8.2). Catalysed by dimethylamine/trimethylamine dehydrogenase: G5V57_02665, G5V57_05590, G5V57_06430, G5V57_31675.
  Trimethylamine <=> Trimethylamine N-oxide. Trimethylamine + NADPH + H+ + Oxygen <=> Trimethylamine N-oxide + NADP+ + H2O (R05623, EC 1.14.13.148). Catalysed by trimethylamine monooxygenase: G5V57_22945.
  D-Galacturonate <=> D-Galactaro-1,5-lactone. D-Galacturonate + NAD+ <=> D-Galactaro-1,5-lactone + NADH + H+ (R10841, EC 1.1.1.203). Catalysed by uronate dehydrogenase: G5V57_06455.
  D-Galactaro-1,4-lactone <=> 5-Dehydro-4-deoxy-D-glucarate (R10847, EC 5.5.1.27). Catalysed by D-galactarolactone cycloisomerase: G5V57_20170.
  Molybdoenzyme molybdenum cofactor <=> Guanylyl molybdenum cofactor. Molybdoenzyme molybdenum cofactor + GTP <=> Guanylyl molybdenum cofactor + Diphosphate (R11581, EC 2.7.7.77). Catalysed by molybdenum cofactor guanylyltransferase: mobA (G5V57_11145).
  Dopamine <=> 3,4-Dihydroxyphenylacetaldehyde. Dopamine + H2O + Oxygen <=> 3,4-Dihydroxyphenylacetaldehyde + Ammonia + Hydrogen peroxide (R04300, EC 1.4.3.4). Catalysed by monoamine oxidase: G5V57_07705, G5V57_31810.
  3-Methoxytyramine <=> 3-Methoxy-4-hydroxyphenylacetaldehyde. 3-Methoxytyramine + H2O + Oxygen <=> 3-Methoxy-4-hydroxyphenylacetaldehyde + Hydrogen peroxide + Ammonia (R04890, EC 1.4.3.4). Catalysed by monoamine oxidase: G5V57_07705, G5V57_31810.
  5-Oxoproline <=> L-Glutamate. ATP + 5-Oxoproline + 2 H2O <=> ADP + Orthophosphate + L-Glutamate (R00251, EC 3.5.2.9). Catalysed by 5-oxoprolinase (ATP-hydrolysing): G5V57_20105; 5-oxoprolinase (ATP-hydrolysing) subunit A: pxpA (G5V57_06060).
  Propanoate <=> Propanoyl-CoA. ATP + Propanoate + CoA <=> ADP + Orthophosphate + Propanoyl-CoA (R00920, EC 6.2.1.13). Catalysed by acetate---CoA ligase (ADP-forming): G5V57_33610.
  Propanoate <=> Propanoyl-CoA. ATP + Propanoate + CoA <=> AMP + Diphosphate + Propanoyl-CoA (R00925, EC 6.2.1.1, 6.2.1.17). Catalysed by acetyl-CoA synthetase: acs; propionyl-CoA synthetase: G5V57_03510.
  Propanoate <=> Propanoyl-CoA. Acetyl-CoA + Propanoate <=> Acetate + Propanoyl-CoA (R00928, EC 2.8.3.1). Catalysed by propionate CoA-transferase: G5V57_23835.
  Propanoate <=> Propanoyl phosphate. ATP + Propanoate <=> ADP + Propanoyl phosphate (R01353, EC 2.7.2.1). Catalysed by acetate kinase: G5V57_22260.
  myo-Inositol 4-phosphate <=> myo-Inositol. myo-Inositol 4-phosphate + H2O <=> myo-Inositol + Orthophosphate (R01186, EC 3.1.3.25). Catalysed by myo-inositol-1(or 4)-monophosphatase: G5V57_03505, G5V57_16350, G5V57_19380.
  Glycerone <=> Glycerone phosphate. Phosphoenolpyruvate + Glycerone <=> Pyruvate + Glycerone phosphate (R01012, EC 2.7.1.121). Catalysed by phosphoenolpyruvate---glycerone phosphotransferase subunit DhaK: dhaK (G5V57_12895); phosphoenolpyruvate---glycerone phosphotransferase subunit DhaL: dhaL (G5V57_12870); phosphoenolpyruvate---glycerone phosphotransferase subunit DhaM: G5V57_12875.
  Agmatine <=> N-Carbamoylputrescine. Agmatine + H2O <=> N-Carbamoylputrescine + Ammonia (R01416, EC 3.5.3.12). Catalysed by agmatine deiminase: G5V57_22550.
  4-Aminobutyraldehyde <=> 4-Aminobutanoate. 4-Aminobutyraldehyde + NADP+ + H2O <=> 4-Aminobutanoate + NADPH + H+ (R01986, EC 1.2.1.3). Catalysed by aldehyde dehydrogenase (NAD+): G5V57_13585.
  4-Aminobutyraldehyde <=> 4-Aminobutanoate. 4-Aminobutyraldehyde + NAD+ + H2O <=> 4-Aminobutanoate + NADH + H+ (R02549, EC 1.2.1.3, 1.2.1.-). Catalysed by aldehyde dehydrogenase (NAD+): G5V57_13585; 4-guanidinobutyraldehyde dehydrogenase / NAD-dependent aldehyde dehydrogenase: G5V57_27715.
  Putrescine <=> N-Acetylputrescine. Acetyl-CoA + Putrescine <=> CoA + N-Acetylputrescine (R01154, EC 2.3.1.57). Catalysed by diamine N-acetyltransferase: G5V57_04485.
  Putrescine <=> 4-Aminobutyraldehyde. Putrescine + Pyruvate <=> 4-Aminobutyraldehyde + L-Alanine (R08714, EC 2.6.1.113). Catalysed by putrescine---pyruvate transaminase: G5V57_22150, G5V57_30240, G5V57_31740.
  Carboxyspermidine <=> Spermidine. Carboxyspermidine <=> Spermidine + CO2 (R09081, EC 4.1.1.96). Catalysed by carboxynorspermidine decarboxylase: nspC.
  Spermidine <=> 1,3-Diaminopropane + 4-Aminobutyraldehyde. Spermidine + Oxygen + H2O <=> 1,3-Diaminopropane + 4-Aminobutyraldehyde + Hydrogen peroxide (R01914, EC 1.5.99.6). Catalysed by spermidine dehydrogenase: G5V57_28460.
  Spermidine <=> 1,3-Diaminopropane + 4-Aminobutyraldehyde. Spermidine + Acceptor + H2O <=> 1,3-Diaminopropane + 4-Aminobutyraldehyde + Reduced acceptor (R01915, EC 1.5.99.6). Catalysed by spermidine dehydrogenase: G5V57_28460.
  5-Hydroxy-N-formylkynurenine <=> 5-Hydroxykynurenine. 5-Hydroxy-N-formylkynurenine + H2O <=> 5-Hydroxykynurenine + Formate (R04911, EC 3.5.1.9). Catalysed by arylformamidase: G5V57_05595.
  L-Noradrenaline <=> 3,4-Dihydroxymandelaldehyde. L-Noradrenaline + H2O + Oxygen <=> 3,4-Dihydroxymandelaldehyde + Ammonia + Hydrogen peroxide (R02532, EC 1.4.3.4). Catalysed by monoamine oxidase: G5V57_07705, G5V57_31810.
  3,4-Dihydroxymandelaldehyde <=> L-Adrenaline. L-Adrenaline + H2O + Oxygen <=> 3,4-Dihydroxymandelaldehyde + Methylamine + Hydrogen peroxide (R02919, EC 1.4.3.4). Catalysed by monoamine oxidase: G5V57_07705, G5V57_31810.
  L-Metanephrine <=> 3-Methoxy-4-hydroxyphenylglycolaldehyde. L-Metanephrine + H2O + Oxygen <=> 3-Methoxy-4-hydroxyphenylglycolaldehyde + Hydrogen peroxide + Methylamine (R04894, EC 1.4.3.4). Catalysed by monoamine oxidase: G5V57_07705, G5V57_31810.
  3,4-Dihydroxymandelaldehyde <=> 3,4-Dihydroxyphenylethyleneglycol. 3,4-Dihydroxyphenylethyleneglycol + NAD+ <=> 3,4-Dihydroxymandelaldehyde + NADH + H+ (R04880, EC 1.1.1.1). Catalysed by alcohol dehydrogenase: G5V57_09695; S-(hydroxymethyl)glutathione dehydrogenase / alcohol dehydrogenase: G5V57_12160, G5V57_17160, G5V57_33050, G5V57_33805; alcohol dehydrogenase, propanol-preferring: G5V57_06805, G5V57_12000, G5V57_18600, G5V57_24915.
  L-Normetanephrine <=> 3-Methoxy-4-hydroxyphenylglycolaldehyde. L-Normetanephrine + H2O + Oxygen <=> 3-Methoxy-4-hydroxyphenylglycolaldehyde + Ammonia + Hydrogen peroxide (R04893, EC 1.4.3.4). Catalysed by monoamine oxidase: G5V57_07705, G5V57_31810.
  Creatinine <=> Creatine. Creatinine + H2O <=> Creatine (R01884, EC 3.5.2.10). Catalysed by creatinine amidohydrolase: G5V57_10640, G5V57_15855.
  Creatinine <=> N-Methylhydantoin. Creatinine + H2O <=> N-Methylhydantoin + Ammonia (R02922, EC 3.5.4.21). Catalysed by cytosine/creatinine deaminase: G5V57_07665.
  N-Methylhydantoin <=> N-Carbamoylsarcosine. ATP + N-Methylhydantoin + 2 H2O <=> ADP + Orthophosphate + N-Carbamoylsarcosine (R03187, EC 3.5.2.14). Catalysed by N-methylhydantoinase A: G5V57_06095, G5V57_11260, G5V57_32500; N-methylhydantoinase B: G5V57_06090, G5V57_32495.
  L-Glutamate 5-semialdehyde <=> L-Glutamate. L-Glutamate 5-semialdehyde + NAD+ + H2O <=> L-Glutamate + NADH + H+ (R00245, EC 1.2.1.88). Catalysed by 1-pyrroline-5-carboxylate dehydrogenase: G5V57_07010; RHH-type transcriptional regulator, proline utilization regulon repressor / proline dehydrogenase / delta 1-pyrroline-5-carboxylate dehydrogenase: putA.
  3'-Phosphoadenylyl sulfate <=> Adenylyl sulfate. 3'-Phosphoadenylyl sulfate + H2O <=> Adenylyl sulfate + Orthophosphate (R00508, EC 3.1.3.7). Catalysed by 3'(2'), 5'-bisphosphate nucleotidase: cysQ (G5V57_02340).
  Parapyruvate <=> Pyruvate. Parapyruvate <=> 2 Pyruvate (R00008, EC 4.1.3.17). Catalysed by 4-hydroxy-4-methyl-2-oxoglutarate aldolase: G5V57_11265, G5V57_33880.
  Galactitol <=> D-Tagatose. Galactitol + NAD+ <=> D-Tagatose + NADH + H+ (R02928, EC 1.1.1.16). Catalysed by galactitol 2-dehydrogenase / sorbitol dehydrogenase: G5V57_19730, G5V57_19735.
  sn-Glycerol 3-phosphate <=> Glycerone phosphate. sn-Glycerol 3-phosphate + NAD+ <=> Glycerone phosphate + NADH + H+ (R00842, EC 1.1.1.94). Catalysed by glycerol-3-phosphate dehydrogenase (NAD(P)+): G5V57_09355, G5V57_09920.
  sn-Glycerol 3-phosphate <=> Glycerone phosphate. sn-Glycerol 3-phosphate + NADP+ <=> Glycerone phosphate + NADPH + H+ (R00844, EC 1.1.1.94). Catalysed by glycerol-3-phosphate dehydrogenase (NAD(P)+): G5V57_09355, G5V57_09920.
  sn-Glycerol 3-phosphate <=> Glycerol. ATP + Glycerol <=> ADP + sn-Glycerol 3-phosphate (R00847, EC 2.7.1.30). Catalysed by glycerol kinase: G5V57_00225, glpK (G5V57_05615), G5V57_19525.
  sn-Glycerol 3-phosphate <=> Glycerone phosphate. sn-Glycerol 3-phosphate + FAD <=> Glycerone phosphate + FADH2 (R00848, EC 1.1.5.3). Catalysed by glycerol-3-phosphate dehydrogenase: G5V57_00215, glpD (G5V57_05685).
  sn-Glycerol 3-phosphate <=> 1-Acyl-sn-glycerol 3-phosphate. Acyl phosphate + sn-Glycerol 3-phosphate <=> 1-Acyl-sn-glycerol 3-phosphate + Orthophosphate (R12241, EC 2.3.1.275). Catalysed by acyl phosphate:glycerol-3-phosphate acyltransferase: plsY (G5V57_27310).
  Acylglycerone phosphate <=> O-Alkylglycerone phosphate. Acylglycerone phosphate + Long-chain alcohol <=> O-Alkylglycerone phosphate + Long-chain acid anion (R04311, EC 2.5.1.26). Catalysed by alkyldihydroxyacetonephosphate synthase: G5V57_17650.
  N-Acetyl-D-glucosamine 6-phosphate <=> D-Glucosamine 6-phosphate. N-Acetyl-D-glucosamine 6-phosphate + H2O <=> D-Glucosamine 6-phosphate + Acetate (R02059, EC 3.5.1.25). Catalysed by N-acetylglucosamine-6-phosphate deacetylase: nagA (G5V57_07895).
  N-Acetyl-D-glucosamine 6-phosphate <=> N-Acetyl-D-mannosamine 6-phosphate (R02087, EC 5.1.3.9). Catalysed by N-acetylmannosamine-6-phosphate 2-epimerase / N-acetylmannosamine kinase: G5V57_29300.
  1-Aminocyclopropane-1-carboxylate <=> 2-Oxobutanoate. 1-Aminocyclopropane-1-carboxylate + H2O <=> 2-Oxobutanoate + Ammonia (R00997, EC 3.5.99.7). Catalysed by 1-aminocyclopropane-1-carboxylate deaminase: G5V57_27870.
  Taurocholate <=> Cholic acid. Taurocholate + H2O <=> Cholic acid + Taurine (R02797, EC 3.5.1.24). Catalysed by choloylglycine hydrolase: G5V57_14685.
  Glycocholate <=> Cholic acid. Glycocholate + H2O <=> Cholic acid + Glycine (R05835, EC 3.5.1.24). Catalysed by choloylglycine hydrolase: G5V57_14685.
  Globotriaosylceramide <=> Globoside. H2O + Globoside <=> N-Acetyl-D-galactosamine + Globotriaosylceramide (R05963, EC 3.2.1.52). Catalysed by hexosaminidase: G5V57_24720.
  GM3 <=> GM2. GM2 + H2O <=> GM3 + N-Acetyl-D-galactosamine (R06004, EC 3.2.1.52). Catalysed by hexosaminidase: G5V57_24720.
  CDP-diacylglycerol <=> Phosphatidylglycerophosphate. CDP-diacylglycerol + sn-Glycerol 3-phosphate <=> CMP + Phosphatidylglycerophosphate (R01801, EC 2.7.8.5). Catalysed by CDP-diacylglycerol---glycerol-3-phosphate 3-phosphatidyltransferase: pgsA (G5V57_01190).
  CDP-diacylglycerol + Phosphatidylglycerol <=> Cardiolipin. Phosphatidylglycerol + CDP-diacylglycerol <=> Cardiolipin + CMP (R02030, EC 2.7.8.41). Catalysed by cardiolipin synthase (CMP-forming): G5V57_25110.
  Cardiolipin <=> Phosphatidylglycerol. 2 Phosphatidylglycerol <=> Cardiolipin + Glycerol (R07390, EC 2.7.8.-). Catalysed by cardiolipin synthase A/B: G5V57_18160.
  D-Glucose 6-phosphate <=> D-Glucose. ATP + D-Glucose <=> ADP + D-Glucose 6-phosphate (R00299, EC 2.7.1.2). Catalysed by glucokinase: G5V57_11740; glucokinase: G5V57_03925, G5V57_12665.
  D-Glucose 6-phosphate <=> D-Fructose 6-phosphate (R00771, EC 5.3.1.9). Catalysed by glucose-6-phosphate isomerase: pgi.
  D-Ornithine <=> 5-Amino-2-oxopentanoic acid. D-Ornithine + 2-Oxo acid <=> 5-Amino-2-oxopentanoic acid + D-Amino acid (R02459, EC 2.6.1.21). Catalysed by D-alanine transaminase: G5V57_04270.
  Lactosylceramide sulfate <=> Gangliotriaosylceramide-II3 sulfate. Gangliotriaosylceramide-II3 sulfate + H2O <=> Lactosylceramide sulfate + N-Acetyl-D-galactosamine (R12963, EC 3.2.1.52). Catalysed by hexosaminidase: G5V57_24720.
  Glutathione <=> Cys-Gly. Glutathione + H2O <=> Cys-Gly + L-Glutamate (R00494, EC 3.4.19.13). Catalysed by gamma-glutamyltranspeptidase / glutathione hydrolase: G5V57_06170, G5V57_10870, G5V57_12460, G5V57_13215, ggt (G5V57_33825).
  Cys-Gly <=> Glycine + L-Cysteine. Cys-Gly + H2O <=> L-Cysteine + Glycine (R00899, EC 3.4.11.1, 3.4.11.2). Catalysed by leucyl aminopeptidase: G5V57_14575, G5V57_24940; aminopeptidase N: pepN (G5V57_19280).
  Glutathione <=> (5-L-Glutamyl)-L-amino acid. Glutathione + L-Amino acid <=> Cys-Gly + (5-L-Glutamyl)-L-amino acid (R01262, EC 2.3.2.2). Catalysed by gamma-glutamyltranspeptidase / glutathione hydrolase: G5V57_06170, G5V57_10870, G5V57_12460, G5V57_13215, ggt.
  Glutathione <=> R-S-Glutathione. RX + Glutathione <=> Halide + R-S-Glutathione (R03522, EC 2.5.1.18). Catalysed by glutathione S-transferase: G5V57_03885, G5V57_13425, G5V57_13935, G5V57_17345, G5V57_18525, G5V57_18910, G5V57_21280, G5V57_21570, G5V57_22480, gstA (G5V57_23070), G5V57_23075, G5V57_23675, G5V57_26645, G5V57_28215, G5V57_28365, G5V57_28500, G5V57_30750, G5V57_32405.
  R-S-Glutathione <=> R-S-Cysteinylglycine. R-S-Glutathione + H2O <=> R-S-Cysteinylglycine + L-Glutamate (R03916, EC 2.3.2.2). Catalysed by gamma-glutamyltranspeptidase / glutathione hydrolase: G5V57_06170, G5V57_10870, G5V57_12460, G5V57_13215, ggt.
  R-S-Cysteinylglycine <=> S-Substituted L-cysteine. R-S-Cysteinylglycine + H2O <=> S-Substituted L-cysteine + Glycine (R04951, EC 3.4.11.1, 3.4.11.2). Catalysed by leucyl aminopeptidase: G5V57_14575, G5V57_24940; aminopeptidase N: pepN.
  Glutathione disulfide <=> Glutathione. 2 Glutathione + NADP+ <=> Glutathione disulfide + NADPH + H+ (R00115, EC 1.8.1.7). Catalysed by glutathione reductase (NADPH): gor (G5V57_21720).
  Glutathione <=> 5-Oxoproline + Cys-Gly. Glutathione <=> Cys-Gly + 5-Oxoproline (R11861, EC 4.3.2.7). Catalysed by glutathione-specific gamma-glutamylcyclotransferase: G5V57_01595, G5V57_05545, G5V57_10775, G5V57_12185, G5V57_12815, G5V57_27325.
  Glutathione disulfide <=> Glutathione. Hydrogen peroxide + 2 Glutathione <=> Glutathione disulfide + 2 H2O (R00274, EC 1.11.1.9). Catalysed by glutathione peroxidase: G5V57_00695.
  Glutathione disulfide <=> Glutathione. 2 Glutathione + ROOH <=> Glutathione disulfide + H2O + ROH (R12578, EC 1.11.1.27). Catalysed by glutaredoxin/glutathione-dependent peroxiredoxin: G5V57_16515.
  L-Fuculose 1-phosphate <=> Glycerone phosphate. L-Fuculose 1-phosphate <=> Glycerone phosphate + (S)-Lactaldehyde (R02262, EC 4.1.2.17). Catalysed by L-fuculose-phosphate aldolase: G5V57_09420, G5V57_15285.
  L-Fucose <=> L-Fucono-1,5-lactone. L-Fucose + NAD+ <=> L-Fucono-1,5-lactone + NADH + H+ (R08926, EC 1.1.1.122). Catalysed by D-threo-aldose 1-dehydrogenase: G5V57_23810, G5V57_32485.
  Nitroalkane <=> Nitrite. Ethylnitronate + Oxygen + Reduced FMN <=> Acetaldehyde + Nitrite + FMN + H2O (R00025, EC 1.13.12.16). Catalysed by nitronate monooxygenase: G5V57_10520.
  Peptide <=> L-Proline. Peptide + H2O <=> L-Proline + Peptide (R00135, EC 3.4.11.5). Catalysed by proline iminopeptidase: pip (G5V57_15420), G5V57_31885.
  4-Carboxy-4-hydroxy-2-oxoadipate <=> Oxaloacetate. 4-Carboxy-4-hydroxy-2-oxoadipate <=> Oxaloacetate + Pyruvate (R00350, EC 4.1.3.17). Catalysed by 4-hydroxy-4-methyl-2-oxoglutarate aldolase: G5V57_11265, G5V57_33880.
  4-Hydroxy-2-oxoglutarate <=> Glyoxylate. 4-Hydroxy-2-oxoglutarate <=> Pyruvate + Glyoxylate (R00470, EC 4.1.3.42). Catalysed by 2-dehydro-3-deoxyphosphogluconate aldolase / (4S)-4-hydroxy-2-oxoglutarate aldolase: eda.
  ITP <=> IMP. ITP + H2O <=> IMP + Diphosphate (R00720, EC 3.6.1.66). Catalysed by XTP/dITP diphosphohydrolase: rdgB; nucleoside triphosphate diphosphatase: mazG.
  ITP <=> IDP. ATP + IDP <=> ADP + ITP (R00722, EC 2.7.4.6). Catalysed by nucleoside-diphosphate kinase: ndk.
  Ethanol <=> Acetaldehyde. Ethanol + NAD+ <=> Acetaldehyde + NADH + H+ (R00754, EC 1.1.1.1). Catalysed by alcohol dehydrogenase: G5V57_09695; S-(hydroxymethyl)glutathione dehydrogenase / alcohol dehydrogenase: G5V57_12160, G5V57_17160, G5V57_33050, G5V57_33805; alcohol dehydrogenase, propanol-preferring: G5V57_06805, G5V57_12000, G5V57_18600, G5V57_24915.
  D-Sorbitol <=> D-Fructose. D-Sorbitol + NAD+ <=> D-Fructose + NADH + H+ (R00875, EC 1.1.1.-). Catalysed by galactitol 2-dehydrogenase / sorbitol dehydrogenase: G5V57_19730, G5V57_19735.
  D-Ribose <=> D-Ribose 5-phosphate. ATP + D-Ribose <=> ADP + D-Ribose 5-phosphate (R01051, EC 2.7.1.15). Catalysed by ribokinase: G5V57_06855, rbsK (G5V57_09210), G5V57_20010, G5V57_22660, rbsK (G5V57_33370).
  Acyl-[acyl-carrier protein] <=> trans-2,3-Dehydroacyl-[acyl-carrier protein]. Acyl-[acyl-carrier protein] + NADP+ <=> trans-2,3-Dehydroacyl-[acyl-carrier protein] + NADPH + H+ (R01404, EC 1.3.1.10). Catalysed by enoyl-[acyl-carrier protein] reductase I: fabI.
  5-Methylcytosine <=> Thymine. 5-Methylcytosine + H2O <=> Thymine + Ammonia (R01411, EC 3.5.4.1). Catalysed by cytosine/creatinine deaminase: G5V57_07665.
  D-Xylose <=> D-Xylonolactone. D-Xylose + NAD+ <=> D-Xylonolactone + NADH + H+ (R01429, EC 1.1.1.175). Catalysed by D-xylose 1-dehydrogenase: G5V57_11685, G5V57_19935.
  D-Xylonate <=> 2-Dehydro-3-deoxy-D-xylonate. D-Xylonate <=> 2-Dehydro-3-deoxy-D-xylonate + H2O (R02429, EC 4.2.1.82). Catalysed by xylonate dehydratase: G5V57_11695.
  D-Xylose <=> D-Xylulose (R01432, EC 5.3.1.5). Catalysed by xylose isomerase: G5V57_06850, xylA.
  Cob(I)alamin <=> Cobamide coenzyme. ATP + Cob(I)alamin <=> Triphosphate + Cobamide coenzyme (R01492, EC 2.5.1.17). Catalysed by cob(I)alamin adenosyltransferase: G5V57_10610; cob(I)alamin adenosyltransferase: cobO.
